One subsystem of EMBL GEMs Anaerovorax odorimutans DSM 5092, a genome-scale metabolic model of Anaerovorax odorimutans DSM 5092: 3 reactions.
The model file names no subsystems; reactions are grouped by the subsystem or pathway that their identifiers have in BiGG, VMH, KEGG or MetaCyc, so a group may be only a fragment of its pathway.

reaction | equation | compartment | EC | gene rule | PMID
Fatty acid oxidation (tetradecanoate) | ATP + 7 Coenzyme A + 6 Flavin adenine dinucleotide oxidized + 6 H2O + 6 Nicotinamide adenine dinucleotide + Tetradecanoate (n-C14:0) → 7 Acetyl-CoA + AMP + 6 Flavin adenine dinucleotide reduced + 6 H+ + 6 Nicotinamide adenine dinucleotide - reduced + Diphosphate | cytosol | - | - | -
FAO10 | ATP + 9 Coenzyme A + 7 Flavin adenine dinucleotide oxidized + 8 H2O + 8 Nicotinamide adenine dinucleotide + Octadecenoate (n-C18:1) → 9 Acetyl-CoA + AMP + 7 Flavin adenine dinucleotide reduced + 8 H+ + 8 Nicotinamide adenine dinucleotide - reduced + Diphosphate | cytosol | - | - | -
FAS200 | 3 H+ + Malonyl-CoA + 2 Nicotinamide adenine dinucleotide phosphate - reduced + Octadecanoate (n-C18:0) → CO2 + Coenzyme A + H2O + 2 Nicotinamide adenine dinucleotide phosphate + Arachidic acid | cytosol | - | - | -

Subsystem: Fatty Acid Metabolism